beta-Lactam resistance - Bacillus sp. FJAT-18017
KEGG pathway bacf01501
Organism: Bacillus sp. FJAT-18017 (Prokaryotes > Bacteria > Bacilli > Bacillus)
Derived from the reference map by orthology, which does not show that the pathway is active here.
Only part of this genome's gene assignments is listed here.
Class: Human Diseases > Drug resistance: antimicrobial

Interactions and regulation (reference wiring, genes placed by orthology):
Key: -> activation, -| inhibition, => induced expression, =| repressed expression, --- binding, -+- dissociation, ..> indirect effect, -/- lost interaction, ... state change.
beta-Lactam antibiotics -> AM500_20215 [oppD]/AM500_20210 [oppF] (indirect effect)
AM500_20215 [oppD]/AM500_20210 [oppF] -> AM500_22300 [nagZ] (indirect effect)

Genes:
AM500_22300: beta-hexosaminidase [K01207; EC 3.2.1.52]
AM500_20210: peptide ABC transporter ATP-binding protein [K10823]
AM500_20215: peptide ABC transporter ATP-binding protein [K15583]
